One subsystem of LPL_RA3 (Devlin-Moyer/macaw), a genome-scale metabolic model of Lactiplantibacillus plantarum WCFS1: 10 reactions and 12 genes.

1. NAD+ phosphohydrolase, EC 3.6.1.9, 3.6.1.22
   H2O + NAD+ ⇌ AMP + Nicotinamide D-ribonucleotide  (system)
   Genes: lp_3123

2. ATP:nicotinamide-nucleotide adenylyltransferase, EC 2.7.7.1, 2.7.7.18
   ATP + Nicotinamide D-ribonucleotide ⇌ NAD+ + Diphosphate  (system)
   Genes: lp_1530

3. nicotinamide-D-ribonucleotide amidohydrolase, EC 3.5.1.42
   H2O + Nicotinamide D-ribonucleotide → Ammonia + Nicotinate D-ribonucleotide  (system)
   Genes: lp_2302

4. 5-phospho-alpha-D-ribose 1-diphosphate:nicotinate ligase (ADP, diphosphate-forming), EC 6.3.4.21
   ADP + Orthophosphate + Diphosphate + Nicotinate D-ribonucleotide ⇌ H2O + ATP + H+ + 5-Phospho-alpha-D-ribose 1-diphosphate + Nicotinate  (system)
   Genes: lp_0565 or lp_2771

5. Deamino-NAD+ nucleotidohydrolase, EC 3.6.1.9, 3.6.1.22
   H2O + Deamino-NAD+ ⇌ AMP + Nicotinate D-ribonucleotide  (system)
   Genes: lp_3123

6. ATP:nicotinamide-nucleotide adenylyltransferase, EC 2.7.7.1, 2.7.7.18
   ATP + Nicotinate D-ribonucleotide ⇌ Diphosphate + Deamino-NAD+  (system)
   Genes: lp_1530

7. deamido-NAD+:ammonia ligase (AMP-forming), EC 6.3.1.5, 6.3.5.1
   ATP + Ammonia + Deamino-NAD+ ⇌ NAD+ + Diphosphate + AMP  (system)
   Genes: lp_0566

8. nicotinate D-ribonucleotide phosphohydrolase, EC 3.1.3.5, 3.1.3.-
   H2O + Nicotinate D-ribonucleotide → Orthophosphate + Nicotinate D-ribonucleoside  (system)
   Genes: lp_2056 or lp_2237

9. nicotinamide ribonucleotide phosphohydrolase, EC 3.1.3.5, 3.1.3.-
   H2O + Nicotinamide D-ribonucleotide → Orthophosphate + Nicotinamide-beta-riboside  (system)
   Genes: lp_2056 or lp_2237

10. N-ribosylnicotinamide ribohydrolase, EC 3.2.2.1, 3.2.2.3
   H2O + Nicotinamide-beta-riboside → D-Ribose + Nicotinamide  (system)
   Genes: lp_2825 or lp_2591 or lp_3615 or lp_0363

Subsystem: Nicotinate and nicotinamide metabolism